all_models_refined (auz107/DS_Lab): Pentose-Phosphate Shunt
Organism: Aspergillus niger
8 reactions.

reaction | equation | compartment | EC | gene rule | PMID
24: Glucose 6-phosphate 1-dehydrogenase (gsdA) | alpha-D-Glucose 6-phosphate + NADP(+) → d-Glucono-1,5-lactone 6-phosphate + NADPH | several | - | - | -
25: 6-Phosphogluconolactonase | d-Glucono-1,5-lactone 6-phosphate + H2O → 6-Phospho-D-gluconate | several | - | - | -
26: Phosphogluconate dehydrogenase (decarboxylating) | 6-Phospho-D-gluconate + NADP(+) → CO2 + NADPH + D-Ribulose 5-phosphate | several | - | - | -
27: Ribulose-phosphate 3-epimerase | D-Ribulose 5-phosphate ⇌ D-Xylulose 5-phosphate | several | - | - | -
29: Transketolase | D-Ribose 5-phosphate + D-Xylulose 5-phosphate ⇌ Sedoheptulose 7-phosphate + D-Glyceraldehyde 3-phosphate | several | - | - | -
31: Transaldolase | Sedoheptulose 7-phosphate + D-Glyceraldehyde 3-phosphate ⇌ D-Erythrose 4-phosphate + beta-D-Fructose 6-phosphate | several | - | - | -
30: Transketolase | D-Erythrose 4-phosphate + D-Xylulose 5-phosphate ⇌ beta-D-Fructose 6-phosphate + D-Glyceraldehyde 3-phosphate | several | - | - | -
28: Ribose-5-phosphate isomerase | D-Ribose 5-phosphate ⇌ D-Ribulose 5-phosphate | several | - | - | -